Exchange/demand reaction in Cutibacterium acnes SK187
Subsystem of AGORA2 Cutibacterium acnes SK187, a genome-scale metabolic model of Cutibacterium acnes SK187, version 2.01. It holds 482 reactions and 113 genes.

1. Demand for ATP, Cytosolic
   ATP + H2O -> ADP + H+ + phosphate  (cytosol)

2. DNA replication
   -> DNA replication  (cytosol)
   Genes: HMPREF1034_RS05880 and (HMPREF1034_RS06960 or HMPREF1034_RS01075) and HMPREF1034_RS10235 and (HMPREF1034_RS10270 or WP_002515747.1) and HMPREF1034_RS05865 and unknown genes and HMPREF1034_RS05140 and HMPREF1034_RS00940 and (WP_002517381.1 or HMPREF1034_RS09190) and (HMPREF1034_RS10230 or WP_002515815.1) and HMPREF1034_RS09175 and unknown genes and (HMPREF1034_RS06285 or WP_002515607.1) and unknown gene and HMPREF1034_RS05365 and HMPREF1034_RS10265 and (HMPREF1034_RS02825 or HMPREF1034_RS01010 or WP_002516468.1 or WP_002517034.1) and unknown gene and HMPREF1034_RS09335 and unknown gene

3. Protein biosynthesis
   -> Protein biosynthesis  (cytosol)
   Genes: HMPREF1034_RS07570 and HMPREF1034_RS07540 and HMPREF1034_RS08600 and HMPREF1034_RS05480 and HMPREF1034_RS00040 and (HMPREF1034_RS02425 or HMPREF1034_RS07440) and HMPREF1034_RS02815 and HMPREF1034_RS00820 and HMPREF1034_RS07545 and (HMPREF1034_RS07520 or HMPREF1034_RS02245) and HMPREF1034_RS00375 and HMPREF1034_RS00030 and HMPREF1034_RS07565 and unknown gene and (HMPREF1034_RS02260 or HMPREF1034_RS04865) and HMPREF1034_RS07515 and HMPREF1034_RS07555 and unknown gene and HMPREF1034_RS07590 and HMPREF1034_RS10275 and HMPREF1034_RS01185 and HMPREF1034_RS07560 and HMPREF1034_RS07530 and HMPREF1034_RS07415 and HMPREF1034_RS06755 and HMPREF1034_RS07550 and HMPREF1034_RS07425 and HMPREF1034_RS07680 and HMPREF1034_RS07430 and HMPREF1034_RS02775 and HMPREF1034_RS07685 and HMPREF1034_RS05490 and HMPREF1034_RS02830 and HMPREF1034_RS05695 and HMPREF1034_RS02820 and HMPREF1034_RS06560 and HMPREF1034_RS07610 and HMPREF1034_RS07095 and HMPREF1034_RS07675 and HMPREF1034_RS05225 and HMPREF1034_RS07495 and HMPREF1034_RS07650 and HMPREF1034_RS05485 and (HMPREF1034_RS02255 or HMPREF1034_RS00345) and unknown gene and HMPREF1034_RS05240 and HMPREF1034_RS07525 and HMPREF1034_RS09290 and (WP_002517988.1 or HMPREF1034_RS05135) and HMPREF1034_RS00150 and HMPREF1034_RS01190 and HMPREF1034_RS07575 and HMPREF1034_RS00185 and HMPREF1034_RS07500 and HMPREF1034_RS02415 and (HMPREF1034_RS09105 or WP_002518698.1) and HMPREF1034_RS07585 and HMPREF1034_RS09455 and HMPREF1034_RS00005 and HMPREF1034_RS07435 and HMPREF1034_RS05270 and HMPREF1034_RS00045 and HMPREF1034_RS07580 and (HMPREF1034_RS02250 or HMPREF1034_RS07730) and HMPREF1034_RS07510 and HMPREF1034_RS06760 and HMPREF1034_RS07645 and HMPREF1034_RS06585 and (HMPREF1034_RS0111520 or HMPREF1034_RS00245) and HMPREF1034_RS04580 and HMPREF1034_RS07505 and HMPREF1034_RS07535 and unknown gene and HMPREF1034_RS07490 and unknown gene and HMPREF1034_RS00610 and HMPREF1034_RS00025

4. RNA transcription
   -> RNA transcription  (cytosol)
   Genes: HMPREF1034_RS00475 and unknown gene and HMPREF1034_RS07420 and HMPREF1034_RS11850 and HMPREF1034_RS05920 and (WP_002520215.1 or HMPREF1034_RS00240) and unknown gene and HMPREF1034_RS00170 and unknown gene and HMPREF1034_RS07665 and HMPREF1034_RS07670 and unknown gene and HMPREF1034_RS10500

Boundary reactions, cytosol, leaves the system: 4-Hydroxy-benzyl alcohol; 5-deoxyribose; 5-Methylthio-D-ribose; S-Adenosyl-4-methylthio-2-oxobutanoate; Hydroquinone; Sodium; Biotin; 5-Deoxyadenosine; L-homocysteine; teichuronic acid (GlcA + GalNac, 45 repeating unit); [ThiS protein].

Boundary reactions, cytosol, both ways: 4,5-dihydroxy-2,3-pentanedione; Produced biomass; Peptidoglycan polymer (n-1 subunits); Sulfur; Thiocarboxy-[ThiS protein].

Boundary reactions, extracellular space, both ways: 1-hydroxy S-ibuprofen; 1-hydroxy S-ibuprofen-glucuronide; 1-OH-midazolam-glucuronide; 1-OH-midazolam; 2-Demethylmenaquinone 8; 2-hydroxy-atorvastatin-acid / ortho-hydroxy-atorvastatin acid; 2-hydroxy-atorvastatin-acyl-glucuronide; 2-hydroxy-atorvastatin-lactone / ortho-hydroxy-atorvastatin lactone; 2-hydroxy-atorvastatin-lactone-glucuronide; 2-hydroxy-S-ibuprofen; 2-hydroxy S-ibuprofen-glucuronide; 2-Hydroxycarbamazepine; 2-Hydroxy Carbamazepine Glucuronide; 2-Hydroxymetronidazole; 2-Hydroxymetronidazole Glucuronide; 3-hydroxy S-ibuprofen; 3-hydroxy S-ibuprofen-glucuronide; 3-methoxy-acetaminophen; 3-Hydroxycarbamazepine; 3-Hydroxy Carbamazepine Glucuronide; 3-Hydroxydesloratadine; 3-Hydroxydesloratadine Glucuronide; 3-Hydroxy N-Desethylamiodarone (3-Hydroxy_MDEA) (M8); 3-Hydroxy N-Desethylamiodarone Glucuronide (3-Hydroxy_MDEA_Glc) (M15); 3-Hydroxymorphinan; 3-Hydroxymorphinan O-Glucuronide; 4-Amino-5-hydroxymethyl-2-methylpyrimidine; 4-Dehydroxytempol; 4-Dehydroxytempol 1-O-Glucuronide; 4-OH-midazolam-glucuronide; 4-Hydroxydiclofenac; 4-Hydroxydiclofenac Glucuronide; 4-Hydroxybenzyl Ketoprofen; 4-Hydroxybenzyl Ketoprofen Glucuronide; 4-Hydroxy Levamisole (M1); 4-Hydroxy Levamisole Glucuronide; 4-Hydroxymethamphetamine; 4-Hydroxymethamphetamine Glucuronide; 4-Hydroxypropanolol; 4-Hydroxypropranolol Glucuronide; 4-Hydroxytriazolam; 4-Hydroxy Triazolam Glucuronide; 4-Hydroxyvoriconazole; 4-Hydroxyvoriconazole Glucuronide; 4-OH-midazolam; 5-Hydroxy-Sulfapyridine; 5-Hydroxy-Sulfapyridine-O-Glucuronide; 5-hydroxy-fluvastatin; 5-hydroxy-fluvastatin-glucuronide; 6-beta-OH-gliclazide; 6-beta-OH-gliclazide-glucuronide; 6-hydroxy-fluvastatin; 6-hydroxy-fluvastatin-glucuronide; 7-beta-OH-gliclazide; 7-beta-OH-gliclazide-glucuronide; 7-hydroxy-Efavirenz; 7-hydroxy-Efavirenz Glucuronide; 8,14-Dihydroxyefavirenz; 8,14-Dihydroxyefavirenz Glucuronide; 8-hydroxy-Efavirenz; 8-hydroxy-Efavirenz Glucuronide; chenodeoxycholate; N-Hydroxylated Phenacetin; N-Hydroxylated Phenacetin Glucuronide; R-6-Hydroxywarfarin; R-6-Hydroxywarfarin Glucuronate; R-7-Hydroxywarfarin; R-7-Hydroxy Warfarin Glucuronate; R-8-Hydroxywarfarin; R-8-Hydroxywarfarin Glucuronate; S-4-Hydroxywarfarin; S-4-Hydroxywarfarin Glucuronate; S-6-Hydroxywarfarin; S-6-Hydroxywarfarin Glucuronate; Acetate; Acetyl 4-Aminobenzoylglycine; Acetyl 4-Aminobenzoylglycine Glucuronide; N-acetyl-D-glucosamine; acetaminophen/ paracetamol; Acetaminophen Glucuronide; Acetaminophen glucuronide; (R)-Acetoin; Adenine; Adenosylcobalamin; D-alanine; L-alanine; L-alanyl-L-aspartate; L-alanyl-L-glutamine; L-alanyl-L-glutamate; L-alanylglycine; L-alanyl-L-histidine; L-alanyl-L-leucine; L-alanyl-L-threonine; Allantoin; 4-Hydroxyalprazolam; 4-Hydroxyalprazolam Glucuronide; Alpha-Hydroxyalprazolam; Alpha-Hydroxyalprazolam Glucuronide; Desmethylalfentanil (AM14); Desmethylalfentanil Glucuronide (AM14 Glucuronide); AM1c (cyclosporine); AM1c-glucuronide (cyclosporine); N-(4-Hydroxyphenyl)Propanamide (AM5); N-(4-Hydroxyphenyl)Propanamide Glucuronide (AM5 Glucuronide); Desmethylnoralfentanil (AM6); Desmethylnoralfentanil Glucuronide (AM6 Glucuronide); Amiodarone; Carboxylamiodarone (M12); Carboxylamiodarone Glucuronide (M19); Amiodarone Glucuronide (M16); 4-Aminobenzoylglycine; 4-Aminobenzoylglycine Glucuronide; Oxidation Product Of M3 M6; Amantadine M6 Glucuronide; D-Arabinose; Arbutin; L-arginine; L-asparagine; atorvastatin-acid; atorvastatin-acyl-glucuronide / G2; atorvastatin-ether-glucuronide -G1; atorvastatin-lactone; atorvastatin-lactone-ether-glucuronide / G3; (Bis-(P-Hydroxyphenyl)-Pyridyl-2-Methane; Bis-(P-Hydroxy-Phenyl)-Pyridyl-2-Methane Glucuronide; BILR 355; BILR M10; BILR M12; BILR M14; BILR M15; BILR M16; BILR M7; Bosentan; Bosentan Glucuronide; Biotin; benzoate; Benzoic Acid Glucuronide; calcium(2+); S-carboxy ibuprofen; S-carboxy ibuprofen glucuronide; Cob(I)alamin; Cob(II)alamin; Carbamazepine; Carbamazepine Glucuronide; Cadmium; CD6168; CD6168 Glucuronide; cellobiose; L-cysteinylglycine; Chloramphenicol.

Boundary reactions, extracellular space, both ways: Chloramphenicol 3-Glucuronide; Cholate; Citrate; Chloride; Celecoxib; Carboxycelecoxib; Carboxycelecoxib Glucuronide; Celecoxib Glucuronide; Clopidogrel Carboxylic Acid; Clopidogrel Acyl-Beta-D-Glucuronide; Carbon dioxide; Co2+; cerivastatin-M1; cerivastatin-M23; cytosine; Cu2+; cerivastatin-M1-glucuronide; cerivastatin-M23-glucuronide; L-cysteine; Deaminated Amiodarone (M5); Deaminated Amiodarone Glucuronide (M14); Diclofenac; Diclofenac Acyl Glucuronide; Di-N-Desethylamiodarone (DDEA); Di-N-Desethylamiodarone Glucuronide Conjugate (DDEA_Glc); Desmethylastemizole; Desmethylastemozole Glucuronide; Gemcitabine; 2,2-Difluorodeoxyuridine; glycochenodeoxycholate; Digoxin; Digoxin 16-Glucuronide; Deleobuvir; Deleobuvir Glucuronide; Dimethyl sulfide; Dimethyl sulfoxide; 5-O-Desmethyl Donepezil; 6-O-Desmethyldonepezil; Donepezil Metabolite M11; Donepezil Metabolite M12; Donepezil Metabolite M13; Donepezil Metabolite M14; Donepezil Metabolite M9; Etravarine Dihydroxylated (M4, M5, M6); Etravarine Dihydroxylated Glucuronide; Dihydroxyvoriconazole; Dihydroxyvoriconazole Glucuronide; 2-deoxy-D-ribose; Dextrorphan; Dextrorphan O-Glucuronide; Efavirenz; Efavirenz Glucuronide; Eltrombopag; Eltrombopag Glucuronide (M2); Eltrombopag M3 (Glucuronide Conjugate); Eltrombopag M4 (Glucuronide Conjugate); Estradiol c; 17beta-estradiol 3-glucosiduronic acid; Estriol c; 16-Glucuronide-estriol; Estrone cytosol; estrone 3-glucosiduronic acid; Ezetimibe; Ezetimibe Glucuronide; Fe2+; Fe3+; Formate; D-Fructose; fluvastatin; fluvstatin-glucuronide; des-isopropyl-dihydro-fluvastatin-tetranor; des-isopropyl-dihydro-fluvastatin-tetranor-glucuronide; D-Galactose; galactitol; D-Glucosamine; glycolaldehyde; glycocholate; glucuronide-conjugate of 3-methoxy-acetaminophen; D-glucose; D-glucuronate; Galantamine; Galantamine Glucuronide; Glycine; Glycyl-L-asparagine; Glycyl-L-aspartate; glycine betaine; Glycerol; Glycerol 3-phosphate; Gly-Cys; Glycyl-L-glutamine; Glycyl-L-glutamate; Glycylleucine; Glycyl-L-methionine; Glycylphenylalanine; Glycylproline; Glycyl-L-tyrosine; Gemfibrozil; Gemfibrozil 1-O-Beta-Glucuronide; Gemfibrozil M1 (4-Ring Hydroxylated Metabolite); Gemfibrozil M2 (Benzyl Alcohol Metabolite); Gemfibrozil M3 (Benzoic Acid Metabolite); M3 Glucuronide; M2 Glucuronide; M1 Glucuronide; glucuronide-thiomethyl-acetaminophen conjugate; proton; Water; Hydrogen sulfide; Hg2+; Hesperetin; Hesperetin 3,7-Diglucuronide; Hesperetin 3-O-Glucuronide (Aglycone Of Hesperidin); Hesperetin 3-O-Sulfate; Hesperetin 3-O-Glucuronide 7-Sulfate; Hesperetin 7-O-Glucuronide (Aglycone Of Hesperidin); Hesperetin 7-O-Sulfate; Hesperetin 7-O-Glucuronide 3-Sulfate; Hypoxanthine; ibuprofen-S; ibuprofen acyl glucuronide; L-isoleucine; Indomethacin; Indomethacin Glucuronide; Indole; myo-inositol; Indinavir; Indanyl Glucuronide M1; Isosorbide 5-Mononitrate; Isosorbide 5-Mononitrate 2-Beta-D-Glucuronide; potassium; Ketoprofen (2-(3-Benzoylphenyl)Propionic Acid); Ketoprofen Glucuronide; D-lactate; L-lactate; Lactulose; L-leucine; Losartan-E3174/ losartan-M6; Losartan; Losartan-N1-glucuronide; Losartan-M4 (glucuronide derivative); Losartan-N2-glucuronide / Losartan-M7; L-lysine; Maltose; Maltohexaose; maltotriose; D-Mannose; mannotriose (beta-1,4); Midazolam; Midazolam Glucuronide; Midazolam-Glucuronide.

Boundary reactions, extracellular space, both ways: D-Methionine; L-methionine; L-methionyl-L-alanine; L-methionine-R-sulfoxide; L-Methionine Sulfoxide; magnesium; Misonidazole; Misonidazole Glucuronide; Mn2+; D-Mannitol; Menaquinone 8; Morphine; Morphine 3-Glucuronide; Morphine 6-Glucuronide; Metronidazole; Metronidazole Beta-D-Glucuronide; Nitrous oxide; Sodium; Nicotinate; Nicotinamide; Ammonium; NMN; Nitric oxide; Nitrite; Nitrate; Nisoldipine (M5); Nisoldipine (M5) Glucuronide; Norverapamil; Norverapamil Glucuronide; O2; O-Desmethylepigalantamine; O-Desmethylepigalantamine Glucuronide; O-Desmethylgalantamine; O-Desmethylgalantamine Glucuronide; Etravarine Monohydroxylated (M1, M2, M3); Etravarine Monohydroxylated Glucuronide (M7); P-Hydroxyphenobarbital; Phenobarbital O-Glucuronide; Ornithine; oxalate(2-); Lead; L-phenylalanine; Protoheme; p-hydroxyphenylpropionic acid; 3-(3-Hydroxyphenyl)Propionate Glucuronide; Phenacetin Glucuronide; hydrogenphosphate; Pimelate; (R)-Pantothenate; Propionate; Diphosphate; L-proline; Probenecid; Probenecid Acyl Beta-D-Glucuronide; Prontosil; Prontosil Glucuronide; Propranolol; Propranolol Glucuronide; Paroxetine Mi; Paroxetine Mii; Paroxetine Mii Glucuronide; Paroxetine Mi Glucuronide; pitavastatin; pitavastatin-glucuronide; pravastatin; pravastatin glucuronide; Pyridoxine; R406; Lactam N-Glucuronide Of R406; R529; Glucuronide R529; Regorafenib; regorafenib-N-ß-glucuronide; Repaglinide; Repaglinide Acyl-Beta-D-Glucuronide; D-ribose; Riboflavin; SKF 104557 (N-Despropyl Ropinirole); SKF 104557 Carbamyl Glucuronide; SKF 96990; SKF 96990 Glucuronide; Hydroxy Ropinirole; SKF 89124 Glucuronide; rosuvastatin; rosuvastatin-glucuronide; Salicin; Sb-611855 (Intermediate Of M3); Sb_Y (Intermediate Of M4); D-glucitol; SCH 488128; SCH 57871; SCH 57871 Glucuronide; D-serine; L-serine; Nw 1689 (N-Dealkylated Safinamide); Nw 1689 Acyl Glucuronide; Sulfathiazole; Sulfathiazole Glucuronide; simvastatin-acyl-glucuronide; 2-Sulfamoylacetylphenol; 2-Sulfamoylacetylphenol Glucuronide; simvastatin dihydroxy acid form; SN-38; SN38 glucuronide; sulfate; Spermidine; Sulfinpyrazone; Sulfinpyrazone Glucuronide; Sulfinpyrazone Sulfone; Sulfinpyrazone Sulfone Glucuronide; Sitagliptin; Sitagliptin M3 (Ether Glucuronide Conjugate Of A Hydroxylated Derivative); Sitagliptin M4 (N-Carbomyl Glucuronide Conjugate); Stachyose; Succinate; Sucrose; N-(2-Methyl-3-Chlorophenyl)-Anthranilic Acid; Taurine; taurocholate; taurochenodeoxycholate; Troglitazone; Troglitazone Glucuronide; Thiamin; thiomethyl-sulphoxide-conjugate-acetaminophen; Tolfenamic Acid; Tolfenamic Acid 1A; Tolfenamic Acid 1B; Tolfenamic Acid 1X; Tolfenamic Acid 2; Tolfenamic Acid 2A; Tolfenamic Acid 3; Tolfenamic Acid 4; N-(2-Hydroxymethyl-3-Chlorophenyl)-Anthranilic Acid; N-(2-Hydroxymethyl-3-Chloro-4-Hydroxyphenyl)-Anthranilic Acid; N-(2-Formyl-3-Chlorophenyl) Anthranilic Acid; N-(2-Methyl-3- Chloro-4-Hydroxyphenyl)-Anthranilic Acid; Tolfenamic Acid M4A; N-(2-Methyl-3-Chloro-5-Hydroxyphenyl)-Anthranilic Acid; Tolfenamic Acid M5A; Tolfenamic Acid M5B; N-(2-Carboxy-3-Chlorophenyl)-Anthranilic Acid; N-(2-Methyl-3-Chloro-4-Metoxyphenyl)-Anthranilic Acid; Telmisartan; Telmisartan Glucuronide; thiomethyl-conjugate-acetaminophen; Tolcapone; Tolcapone N-Acetyl Amino Metabolite; Tolcapone N-Acetyl Amino Glucuronide; Tolcapone Amine Derivative; Tolcapone Amine Glucuronide.

Boundary reactions, extracellular space, both ways: Tolcapone 3-Beta-D-Glucuronide; Tempol 1-O-Glucuronide And 4-O-Glucoside; Tempol 4-O-Glucoside; Tempol 4-O-Glucuronide; Tempol Hydroxylamine; Trehalose; L-tryptophan; thiomethyl-sulphoxide-acetaminophen-glucuronide; L-tyrosine; uracil; L-valine; Zinc.